A KEGG organism pathway
Organism: Enterobacter sp. YSU (Prokaryotes > Bacteria > Enterobacteria > Enterobacter)
The steps and any description are KEGG's general ones. This genome's genes are matched to them by orthology.
Only part of this genome's gene assignments is listed here. (part 4 of 8)

Reaction sequence 39:
2. (Z)-3-Ureidoacrylate peracid <=> (Z)-3-Peroxyaminoacrylate. (Z)-3-Ureidoacrylate peracid + H2O <=> (Z)-3-Peroxyaminoacrylate + Carbamate (R09947, EC 3.5.1.110). Catalysed by ureidoacrylate peracid hydrolase: rutB (H2Z33_22645).
3. (Z)-3-Peroxyaminoacrylate <=> Aminoacrylate (R09982). Catalysed by aminoacrylate peracid reductase: rutC (H2Z33_22650).
4. Aminoacrylate <=> 3-Oxopropanoate. Aminoacrylate + H2O <=> 3-Oxopropanoate + Ammonia (R09983, EC 3.5.1.-). Catalysed by aminoacrylate hydrolase: rutD (H2Z33_22655).
5. 3-Oxopropanoate <=> 3-Hydroxypropanoate. 3-Hydroxypropanoate + NADP+ <=> 3-Oxopropanoate + NADPH + H+ (R09289, EC 1.1.1.-). Catalysed by 3-hydroxy acid dehydrogenase / malonic semialdehyde reductase: ydfG (H2Z33_20405).

Reaction sequence 40 (genes listed for only part of it):
1. Chorismate <=> Anthranilate. Chorismate + Ammonia <=> Anthranilate + Pyruvate + H2O (R00985, EC 4.1.3.27). Catalysed by anthranilate synthase/phosphoribosyltransferase: trpD (H2Z33_18660). Alternatively: Chorismate + L-Glutamine <=> Anthranilate + Pyruvate + L-Glutamate (R00986, EC 4.1.3.27). Catalysed by anthranilate synthase/phosphoribosyltransferase: trpD.
2. Anthranilate <=> N-(5-Phospho-D-ribosyl)anthranilate. N-(5-Phospho-D-ribosyl)anthranilate + Diphosphate <=> Anthranilate + 5-Phospho-alpha-D-ribose 1-diphosphate (R01073, EC 2.4.2.18). Catalysed by anthranilate synthase/phosphoribosyltransferase: trpD.
3. N-(5-Phospho-D-ribosyl)anthranilate <=> 1-(2-Carboxyphenylamino)-1-deoxy-D-ribulose 5-phosphate. Reaction R03509.
4. 1-(2-Carboxyphenylamino)-1-deoxy-D-ribulose 5-phosphate <=> Indoleglycerol phosphate. Reaction R03508.
5. Indoleglycerol phosphate <=> L-Tryptophan. L-Serine + Indoleglycerol phosphate <=> L-Tryptophan + D-Glyceraldehyde 3-phosphate + H2O (R02722, EC 4.2.1.20). Catalysed by tryptophan synthase alpha chain: trpA (H2Z33_18645).

Reaction sequence 41 (genes listed for only part of it):
1. L-Glutamate <=> N-Acetyl-L-glutamate. Acetyl-CoA + L-Glutamate <=> CoA + N-Acetyl-L-glutamate (R00259, EC 2.3.1.1). Catalysed by amino-acid N-acetyltransferase: argA (H2Z33_13305).
2. N-Acetyl-L-glutamate <=> N-Acetyl-L-glutamate 5-phosphate. ATP + N-Acetyl-L-glutamate <=> ADP + N-Acetyl-L-glutamate 5-phosphate (R02649, EC 2.7.2.8). Catalysed by acetylglutamate kinase: argB (H2Z33_08515).
3. N-Acetyl-L-glutamate 5-phosphate <=> N-Acetyl-L-glutamate 5-semialdehyde. N-Acetyl-L-glutamate 5-semialdehyde + Orthophosphate + NADP+ <=> N-Acetyl-L-glutamate 5-phosphate + NADPH + H+ (R03443, EC 1.2.1.38). Catalysed by N-acetyl-gamma-glutamyl-phosphate reductase: argC (H2Z33_08510).
4. N-Acetyl-L-glutamate 5-semialdehyde <=> N-Acetylornithine. Reaction R02283.
5. N-Acetylornithine <=> L-Ornithine. N-Acetylornithine + H2O <=> Acetate + L-Ornithine (R00669, EC 3.5.1.16). Catalysed by acetylornithine deacetylase: argE (H2Z33_08505).

Reaction sequence 42:
1. L-Arginine <=> Agmatine. L-Arginine <=> Agmatine + CO2 (R00566, EC 4.1.1.19). Catalysed by arginine decarboxylase: speA (H2Z33_12680).
2. Agmatine <=> Putrescine. Agmatine + H2O <=> Putrescine + Urea (R01157, EC 3.5.3.11). Catalysed by agmatinase: speB (H2Z33_12685).
3. New starting compound: S-Adenosyl-L-methionine <=> S-Adenosylmethioninamine. Reaction R00178 (speD), as in step 2 of reaction sequence 22.
4. S-Adenosylmethioninamine + Putrescine <=> Spermidine. Reaction R01920 (speE), as in step 3 of reaction sequence 22.

Reaction sequence 43:
1. D-Ribulose 5-phosphate <=> D-Arabinose 5-phosphate. D-Arabinose 5-phosphate <=> D-Ribulose 5-phosphate (R01530, EC 5.3.1.13). Catalysed by arabinose-5-phosphate isomerase: kdsD (H2Z33_10910).
2. D-Arabinose 5-phosphate <=> 3-Deoxy-D-manno-octulosonate 8-phosphate. 3-Deoxy-D-manno-octulosonate 8-phosphate + Orthophosphate <=> Phosphoenolpyruvate + D-Arabinose 5-phosphate + H2O (R03254, EC 2.5.1.55). Catalysed by 2-dehydro-3-deoxyphosphooctonate aldolase (KDO 8-P synthase): kdsA (H2Z33_18375).
3. 3-Deoxy-D-manno-octulosonate 8-phosphate <=> 3-Deoxy-D-manno-octulosonate. 3-Deoxy-D-manno-octulosonate 8-phosphate + H2O <=> 3-Deoxy-D-manno-octulosonate + Orthophosphate (R03350, EC 3.1.3.45). Catalysed by 3-deoxy-D-manno-octulosonate 8-phosphate phosphatase (KDO 8-P phosphatase): kdsC (H2Z33_10905).
4. 3-Deoxy-D-manno-octulosonate <=> CMP-3-deoxy-D-manno-octulosonate. CTP + 3-Deoxy-D-manno-octulosonate <=> Diphosphate + CMP-3-deoxy-D-manno-octulosonate (R03351, EC 2.7.7.38). Catalysed by 3-deoxy-manno-octulosonate cytidylyltransferase (CMP-KDO synthetase): kdsB (H2Z33_23000).

Reaction sequence 44 (genes listed for only part of it):
1. L-Valine <=> 3-Methyl-2-oxobutanoic acid. Reaction R01214 (ilvE), as in step 5 of reaction sequence 4.
2. 3-Methyl-2-oxobutanoic acid <=> 2-Dehydropantoate. 5,10-Methylenetetrahydrofolate + 3-Methyl-2-oxobutanoic acid + H2O <=> Tetrahydrofolate + 2-Dehydropantoate (R01226, EC 2.1.2.11). Catalysed by 3-methyl-2-oxobutanoate hydroxymethyltransferase: panB (H2Z33_04045).
3. 2-Dehydropantoate <=> (R)-Pantoate. Reaction R02472.
4. New starting compound: L-Aspartate <=> beta-Alanine. L-Aspartate <=> beta-Alanine + CO2 (R00489, EC 4.1.1.11). Catalysed by aspartate 1-decarboxylase: panD (H2Z33_04055).
5. (R)-Pantoate + beta-Alanine <=> Pantothenate. ATP + (R)-Pantoate + beta-Alanine <=> AMP + Diphosphate + Pantothenate (R02473, EC 6.3.2.1). Catalysed by pantoate--beta-alanine ligase: panC (H2Z33_04050).

Reaction sequence 45:
1. Sulfate <=> Adenylyl sulfate. ATP + Sulfate <=> Diphosphate + Adenylyl sulfate (R00529, EC 2.7.7.4). Catalysed by sulfate adenylyltransferase subunit 1: cysN (H2Z33_13525); sulfate adenylyltransferase subunit 2: cysD (H2Z33_13520).
2. Adenylyl sulfate <=> 3'-Phosphoadenylyl sulfate. ATP + Adenylyl sulfate <=> ADP + 3'-Phosphoadenylyl sulfate (R00509, EC 2.7.1.25). Catalysed by adenylylsulfate kinase: cysC (H2Z33_13530).
3. 3'-Phosphoadenylyl sulfate <=> Sulfite. Thioredoxin + 3'-Phosphoadenylyl sulfate <=> Thioredoxin disulfide + Sulfite + Adenosine 3',5'-bisphosphate (R02021, EC 1.8.4.8). Catalysed by phosphoadenosine phosphosulfate reductase: cysH (H2Z33_13505).
4. Sulfite <=> Hydrogen sulfide. Hydrogen sulfide + 3 NADP+ + 3 H2O <=> Sulfite + 3 NADPH + 3 H+ (R00858, EC 1.8.1.2). Catalysed by sulfite reductase (NADPH) flavoprotein alpha-component: cysJ (H2Z33_13495); sulfite reductase (NADPH) hemoprotein beta-component: cysI (H2Z33_13500).

Reaction sequence 46:
1. Glycine + Lipoylprotein <=> [Protein]-S8-aminomethyldihydrolipoyllysine + CO2 (R03425, EC 1.4.4.2). Catalysed by glycine cleavage system P protein (glycine dehydrogenase): gcvP (H2Z33_12870).
2. [Protein]-S8-aminomethyldihydrolipoyllysine + Tetrahydrofolate <=> Dihydrolipoylprotein + 5,10-Methylenetetrahydrofolate + Ammonia (R04125, EC 2.1.2.10). Catalysed by glycine cleavage system T protein (aminomethyltransferase): gcvT (H2Z33_12860).
3. Dihydrolipoylprotein <=> Lipoylprotein. Dihydrolipoylprotein + NAD+ <=> Lipoylprotein + NADH + H+ (R03815, EC 1.8.1.4). Catalysed by dihydrolipoyl dehydrogenase: lpdA.
4. From the substrate of step 2: Glycine + Tetrahydrofolate <=> Ammonia + 5,10-Methylenetetrahydrofolate. Glycine + Tetrahydrofolate + NAD+ <=> 5,10-Methylenetetrahydrofolate + Ammonia + CO2 + NADH + H+ (R01221, EC 1.4.1.27). Catalysed by glycine cleavage system P protein (glycine dehydrogenase): gcvP; dihydrolipoyl dehydrogenase: lpdA; glycine cleavage system T protein (aminomethyltransferase): gcvT; glycine cleavage system H protein: gcvH (H2Z33_12865).

Reaction sequence 47:
1. D-Galactose <=> alpha-D-Galactose (R10619, EC 5.1.3.3). Catalysed by aldose 1-epimerase: galM (H2Z33_01085).
2. alpha-D-Galactose <=> alpha-D-Galactose 1-phosphate. ATP + alpha-D-Galactose <=> ADP + alpha-D-Galactose 1-phosphate (R01092, EC 2.7.1.6). Catalysed by galactokinase: galK (H2Z33_01080).
3. alpha-D-Galactose 1-phosphate + UDP-glucose <=> UDP-alpha-D-galactose + D-Glucose 1-phosphate. UDP-glucose + alpha-D-Galactose 1-phosphate <=> D-Glucose 1-phosphate + UDP-alpha-D-galactose (R00955, EC 2.7.7.12). Catalysed by UDPglucose--hexose-1-phosphate uridylyltransferase: galT (H2Z33_01075).
4. UDP-alpha-D-galactose <=> UDP-glucose. UDP-glucose <=> UDP-alpha-D-galactose (R00291, EC 5.1.3.2). Catalysed by UDP-glucose 4-epimerase: galE (H2Z33_01070).

Reaction sequence 48 (genes listed for only part of it):
1. UDP-glucose <=> UDP-glucuronate. UDP-glucose + H2O + 2 NAD+ <=> UDP-glucuronate + 2 NADH + 2 H+ (R00286, EC 1.1.1.22). Catalysed by UDPglucose 6-dehydrogenase: ugd (H2Z33_16840).
2. UDP-glucuronate <=> UDP-L-Ara4O. Reaction R07658.
3. UDP-L-Ara4O <=> UDP-L-Ara4N. UDP-L-Ara4O + L-Glutamate <=> UDP-L-Ara4N + 2-Oxoglutarate (R07659, EC 2.6.1.87). Catalysed by UDP-4-amino-4-deoxy-L-arabinose-oxoglutarate aminotransferase: arnB (H2Z33_09560).
4. UDP-L-Ara4N <=> UDP-L-Ara4FN. Reaction R07660.
5. UDP-L-Ara4FN <=> Undecaprenyl phosphate alpha-L-Ara4FN. UDP-L-Ara4FN + di-trans,poly-cis-Undecaprenyl phosphate <=> Undecaprenyl phosphate alpha-L-Ara4FN + UDP (R07661, EC 2.4.2.53). Catalysed by undecaprenyl-phosphate 4-deoxy-4-formamido-L-arabinose transferase: arnC (H2Z33_09565).
6. Undecaprenyl phosphate alpha-L-Ara4FN <=> Undecaprenyl phosphate alpha-L-Ara4N. Undecaprenyl phosphate alpha-L-Ara4FN + H2O <=> Undecaprenyl phosphate alpha-L-Ara4N + Formate (R07662, EC 3.5.1.-). Catalysed by undecaprenyl phosphate-alpha-L-ara4FN deformylase: H2Z33_09575.

Reaction sequence 49:
1. 3-Methyl-2-oxobutanoic acid + Acetyl-CoA <=> alpha-Isopropylmalate. alpha-Isopropylmalate + CoA <=> Acetyl-CoA + 3-Methyl-2-oxobutanoic acid + H2O (R01213, EC 2.3.3.13). Catalysed by 2-isopropylmalate synthase: leuA (H2Z33_04375), leuA (H2Z33_13880).
2. alpha-Isopropylmalate => (2R,3S)-3-Isopropylmalate. alpha-Isopropylmalate <=> 2-Isopropylmaleate + H2O (R03968, EC 4.2.1.33). Catalysed by 3-isopropylmalate/(R)-2-methylmalate dehydratase large subunit: leuC (H2Z33_04385); 3-isopropylmalate/(R)-2-methylmalate dehydratase small subunit: leuD (H2Z33_04390). Then: (2R,3S)-3-Isopropylmalate <=> 2-Isopropylmaleate + H2O (R04001, EC 4.2.1.33). Catalysed by 3-isopropylmalate/(R)-2-methylmalate dehydratase large subunit: leuC; 3-isopropylmalate/(R)-2-methylmalate dehydratase small subunit: leuD.
3. (2R,3S)-3-Isopropylmalate <=> 4-Methyl-2-oxopentanoate. (2R,3S)-3-Isopropylmalate + NAD+ <=> (2S)-2-Isopropyl-3-oxosuccinate + NADH + H+ (R04426, EC 1.1.1.85). Catalysed by 3-isopropylmalate dehydrogenase: leuB (H2Z33_04380). Then: 4-Methyl-2-oxopentanoate + CO2 <=> (2S)-2-Isopropyl-3-oxosuccinate (R01652). Non-enzymatic.

Reaction sequence 50:
1. Pyruvate + Thiamin diphosphate => 2-(alpha-Hydroxyethyl)thiamine diphosphate. Pyruvate + Thiamin diphosphate <=> 2-(alpha-Hydroxyethyl)thiamine diphosphate + CO2 (R00014, EC 1.2.4.1, 2.2.1.6). Catalysed by pyruvate dehydrogenase E1 component: aceE (H2Z33_04180); acetolactate synthase I/III small subunit: ilvN; acetolactate synthase II small subunit: ilvM.
2. 2-(alpha-Hydroxyethyl)thiamine diphosphate + Enzyme N6-(lipoyl)lysine <=> [Dihydrolipoyllysine-residue acetyltransferase] S-acetyldihydrolipoyllysine + Thiamin diphosphate (R03270, EC 1.2.4.1). Catalysed by pyruvate dehydrogenase E1 component: aceE.
3. [Dihydrolipoyllysine-residue acetyltransferase] S-acetyldihydrolipoyllysine => Acetyl-CoA + Enzyme N6-(dihydrolipoyl)lysine. Acetyl-CoA + Enzyme N6-(dihydrolipoyl)lysine <=> CoA + [Dihydrolipoyllysine-residue acetyltransferase] S-acetyldihydrolipoyllysine (R02569, EC 2.3.1.12). Catalysed by pyruvate dehydrogenase E2 component (dihydrolipoyllysine-residue acetyltransferase): aceF (H2Z33_04175).
  Alternative to steps 1-3: Pyruvate <=> Acetyl-CoA. Pyruvate + CoA + NAD+ <=> Acetyl-CoA + CO2 + NADH + H+ (R00209, EC 1.2.1.104). Catalysed by pyruvate dehydrogenase E1 component: aceE; dihydrolipoyl dehydrogenase: lpdA; pyruvate dehydrogenase E2 component (dihydrolipoyllysine-residue acetyltransferase): aceF. Alternatively: 2 Reduced ferredoxin + Acetyl-CoA + CO2 + 2 H+ <=> 2 Oxidized ferredoxin + Pyruvate + CoA (R01196, EC 1.2.7.1). Catalysed by pyruvate-ferredoxin/flavodoxin oxidoreductase: nifJ (H2Z33_19110). Alternatively: Pyruvate + CoA + Oxidized flavodoxin <=> Acetyl-CoA + CO2 + Reduced flavodoxin (R10866, EC 1.2.8.1). Catalysed by pyruvate-ferredoxin/flavodoxin oxidoreductase: nifJ.
4. Enzyme N6-(dihydrolipoyl)lysine <=> Enzyme N6-(lipoyl)lysine. Reaction R07618 (lpdA), as in step 3 of reaction sequence 28.

Reaction sequence 51:
1. Octanoyl-[acp] <=> [Lipoyl-carrier protein E2]-N6-octanoyl-L-lysine. Octanoyl-[acp] + Lipoyl-carrier protein E2 <=> [Lipoyl-carrier protein E2]-N6-octanoyl-L-lysine + Acyl-carrier protein (R12427, EC 2.3.1.181). Catalysed by lipoyl(octanoyl) transferase: lipB (H2Z33_01575).
2. [Lipoyl-carrier protein E2]-N6-octanoyl-L-lysine <=> Enzyme N6-(dihydrolipoyl)lysine. [Lipoyl-carrier protein E2]-N6-octanoyl-L-lysine + [Fe-S] cluster scaffold protein carrying a [4Fe-4S]2+ cluster + 2 S-Adenosyl-L-methionine + 2 Reduced [2Fe-2S] ferredoxin + 8 H+ <=> Enzyme N6-(dihydrolipoyl)lysine + [Fe-S] cluster scaffold protein + 2 Hydrogen sulfide + 4 Fe2+ + 2 L-Methionine + 2 5'-Deoxyadenosine + 2 Oxidized [2Fe-2S] ferredoxin (R12423, EC 2.8.1.8). Catalysed by lipoyl synthase: lipA (H2Z33_01585).
3. From the substrate of step 1: Octanoyl-[acp] <=> [Glycine cleavage system H]-N6-octanoyl-L-lysine. Octanoyl-[acp] + Glycine cleavage system H <=> [Glycine cleavage system H]-N6-octanoyl-L-lysine + Acyl-carrier protein (R12428, EC 2.3.1.181). Catalysed by lipoyl(octanoyl) transferase: lipB.
4. [Glycine cleavage system H]-N6-octanoyl-L-lysine <=> Dihydrolipoylprotein. [Glycine cleavage system H]-N6-octanoyl-L-lysine + [Fe-S] cluster scaffold protein carrying a [4Fe-4S]2+ cluster + 2 S-Adenosyl-L-methionine + 2 Reduced [2Fe-2S] ferredoxin + 8 H+ <=> Dihydrolipoylprotein + [Fe-S] cluster scaffold protein + 2 Hydrogen sulfide + 4 Fe2+ + 2 L-Methionine + 2 5'-Deoxyadenosine + 2 Oxidized [2Fe-2S] ferredoxin (R12424, EC 2.8.1.8). Catalysed by lipoyl synthase: lipA.

Reaction sequence 52:
1. 5-(2-Hydroxyethyl)-4-methylthiazole <=> 4-Methyl-5-(2-phosphooxyethyl)thiazole. ATP + 5-(2-Hydroxyethyl)-4-methylthiazole <=> ADP + 4-Methyl-5-(2-phosphooxyethyl)thiazole (R04448, EC 2.7.1.50). Catalysed by hydroxyethylthiazole kinase: thiM (H2Z33_16475).
2. New starting compound: 4-Amino-5-hydroxymethyl-2-methylpyrimidine <=> 4-Amino-2-methyl-5-(phosphooxymethyl)pyrimidine. ATP + 4-Amino-5-hydroxymethyl-2-methylpyrimidine <=> ADP + 4-Amino-2-methyl-5-(phosphooxymethyl)pyrimidine (R03471, EC 2.7.1.49). Catalysed by hydroxymethylpyrimidine/phosphomethylpyrimidine kinase: thiD.
3. 4-Amino-2-methyl-5-(phosphooxymethyl)pyrimidine <=> 4-Amino-5-hydroxymethyl-2-methylpyrimidine diphosphate. Reaction R04509 (thiD), as in step 7 of reaction sequence 15.
4. 4-Amino-5-hydroxymethyl-2-methylpyrimidine diphosphate + 4-Methyl-5-(2-phosphooxyethyl)thiazole <=> Thiamin monophosphate. 4-Amino-5-hydroxymethyl-2-methylpyrimidine diphosphate + 4-Methyl-5-(2-phosphooxyethyl)thiazole <=> Diphosphate + Thiamin monophosphate (R03223, EC 2.5.1.3). Catalysed by thiamine-phosphate pyrophosphorylase: thiE.

Reaction sequence 53:
1. 3-Phospho-D-glycerate <=> 3-Phosphonooxypyruvate. 3-Phospho-D-glycerate + NAD+ <=> 3-Phosphonooxypyruvate + NADH + H+ (R01513, EC 1.1.1.95). Catalysed by D-3-phosphoglycerate dehydrogenase / 2-oxoglutarate reductase: serA (H2Z33_12820).
2. 3-Phosphonooxypyruvate <=> O-Phospho-L-serine. O-Phospho-L-serine + 2-Oxoglutarate <=> 3-Phosphonooxypyruvate + L-Glutamate (R04173, EC 2.6.1.52). Catalysed by phosphoserine aminotransferase: serC.
3. O-Phospho-L-serine <=> L-Serine. O-Phospho-L-serine + H2O <=> L-Serine + Orthophosphate (R00582, EC 3.1.3.3). Catalysed by phosphoserine phosphatase: serB (H2Z33_04760).

Reaction sequence 54:
1. Chorismate <=> Prephenate (R01715, EC 5.4.99.5). Catalysed by chorismate mutase / prephenate dehydratase: pheA (H2Z33_14570); chorismate mutase / prephenate dehydrogenase: tyrA (H2Z33_14560).
2. Prephenate <=> Phenylpyruvate. Prephenate <=> Phenylpyruvate + H2O + CO2 (R01373, EC 4.2.1.51). Catalysed by chorismate mutase / prephenate dehydratase: pheA.
3. Phenylpyruvate <=> L-Phenylalanine. L-Phenylalanine + 2-Oxoglutarate <=> Phenylpyruvate + L-Glutamate (R00694, EC 2.6.1.57, 2.6.1.9). Catalysed by histidinol-phosphate aminotransferase: hisC; aromatic-amino-acid transaminase: tyrB.

Reaction sequence 55:
1. Chorismate <=> Prephenate. Reaction R01715 (pheA, tyrA), as in step 1 of reaction sequence 54.
2. Prephenate <=> 3-(4-Hydroxyphenyl)pyruvate. Prephenate + NAD+ <=> 3-(4-Hydroxyphenyl)pyruvate + CO2 + NADH + H+ (R01728, EC 1.3.1.12). Catalysed by chorismate mutase / prephenate dehydrogenase: tyrA.
3. 3-(4-Hydroxyphenyl)pyruvate <=> L-Tyrosine. L-Tyrosine + 2-Oxoglutarate <=> 3-(4-Hydroxyphenyl)pyruvate + L-Glutamate (R00734, EC 2.6.1.57, 2.6.1.9). Catalysed by histidinol-phosphate aminotransferase: hisC; aromatic-amino-acid transaminase: tyrB.

Reaction sequence 56 (genes listed for only part of it):
1. IMP <=> N6-(1,2-Dicarboxyethyl)-AMP. Reaction R01135.
2. N6-(1,2-Dicarboxyethyl)-AMP <=> AMP. N6-(1,2-Dicarboxyethyl)-AMP <=> Fumarate + AMP (R01083, EC 4.3.2.2). Catalysed by adenylosuccinate lyase: purB.
3. AMP <=> ADP. ATP + AMP <=> 2 ADP (R00127, EC 2.7.4.3). Catalysed by adenylate kinase: adk (H2Z33_02370).
4. ADP <=> ATP. ATP + NDP <=> ADP + Nucleoside triphosphate (R00331, EC 2.7.4.6). Catalysed by nucleoside-diphosphate kinase: ndk.

Reaction sequence 57 (genes listed for only part of it):
1. beta-D-Glucose 6-phosphate <=> D-Glucono-1,5-lactone 6-phosphate. beta-D-Glucose 6-phosphate + NADP+ <=> D-Glucono-1,5-lactone 6-phosphate + NADPH + H+ (R02736, EC 1.1.1.363, 1.1.1.49). Catalysed by glucose-6-phosphate 1-dehydrogenase: zwf (H2Z33_17720).
2. D-Glucono-1,5-lactone 6-phosphate <=> 6-Phospho-D-gluconate. Reaction R02035.
3. 6-Phospho-D-gluconate <=> 2-Dehydro-3-deoxy-6-phospho-D-gluconate. 6-Phospho-D-gluconate <=> 2-Dehydro-3-deoxy-6-phospho-D-gluconate + H2O (R02036, EC 4.2.1.12). Catalysed by phosphogluconate dehydratase: edd (H2Z33_17725).
4. 2-Dehydro-3-deoxy-6-phospho-D-gluconate <=> D-Glyceraldehyde 3-phosphate + Pyruvate (R05605, EC 4.1.2.14). Catalysed by 2-dehydro-3-deoxyphosphogluconate aldolase / (4S)-4-hydroxy-2-oxoglutarate aldolase: kdgA (H2Z33_17730).

Reaction sequence 58:
1. L-Glutamate <=> L-Glutamyl 5-phosphate. ATP + L-Glutamate <=> ADP + L-Glutamyl 5-phosphate (R00239, EC 2.7.2.11). Catalysed by glutamate 5-kinase: proB (H2Z33_03550).
2. L-Glutamyl 5-phosphate <=> L-Glutamate 5-semialdehyde. L-Glutamate 5-semialdehyde + Orthophosphate + NADP+ <=> L-Glutamyl 5-phosphate + NADPH + H+ (R03313, EC 1.2.1.41). Catalysed by glutamate-5-semialdehyde dehydrogenase: proA (H2Z33_03545).
3. L-Glutamate 5-semialdehyde <=> (S)-1-Pyrroline-5-carboxylate. L-Glutamate 5-semialdehyde <=> (S)-1-Pyrroline-5-carboxylate + H2O (R03314). Non-enzymatic.
4. (S)-1-Pyrroline-5-carboxylate <=> L-Proline. L-Proline + NADP+ <=> (S)-1-Pyrroline-5-carboxylate + NADPH + H+ (R01251, EC 1.5.1.2). Catalysed by pyrroline-5-carboxylate reductase: proC (H2Z33_02925).

Reaction sequence 59 (genes listed for only part of it):
1. Pantothenate <=> D-4'-Phosphopantothenate. ATP + Pantothenate <=> ADP + D-4'-Phosphopantothenate (R03018, EC 2.7.1.33). Catalysed by type I pantothenate kinase: coaA (H2Z33_06560).
2. D-4'-Phosphopantothenate <=> (R)-4'-Phosphopantothenoyl-L-cysteine. Reaction R04230 or R04231.
3. (R)-4'-Phosphopantothenoyl-L-cysteine <=> Pantetheine 4'-phosphate. Reaction R03269.
4. Pantetheine 4'-phosphate <=> Dephospho-CoA. ATP + Pantetheine 4'-phosphate <=> Diphosphate + Dephospho-CoA (R03035, EC 2.7.7.3). Catalysed by pantetheine-phosphate adenylyltransferase: coaD (H2Z33_07095).
5. Dephospho-CoA <=> CoA. ATP + Dephospho-CoA <=> ADP + CoA (R00130, EC 2.7.1.24). Catalysed by dephospho-CoA kinase: coaE (H2Z33_04240).

Reaction sequence 60:
1. alpha-D-Glucose <=> alpha-D-Glucose 6-phosphate. Reaction R01786 (glk), as in step 1 of reaction sequence 7.
2. alpha-D-Glucose 6-phosphate <=> D-Glucose 1-phosphate. D-Glucose 1-phosphate <=> alpha-D-Glucose 6-phosphate (R00959, EC 5.4.2.2). Catalysed by phosphoglucomutase: pgm (H2Z33_01345).
3. D-Glucose 1-phosphate <=> UDP-glucose. UTP + D-Glucose 1-phosphate <=> Diphosphate + UDP-glucose (R00289, EC 2.7.7.9). Catalysed by UTP--glucose-1-phosphate uridylyltransferase: galF (H2Z33_16770), galU (H2Z33_18510).

Reaction sequence 61:
1. Choline <=> Betaine aldehyde. Choline + Acceptor <=> Betaine aldehyde + Reduced acceptor (R01025, EC 1.1.99.1). Catalysed by choline dehydrogenase: betA (H2Z33_01940).
2. Betaine aldehyde <=> Betaine. Betaine aldehyde + NAD+ + H2O <=> Betaine + NADH + 2 H+ (R02565, EC 1.2.1.8). Catalysed by betaine-aldehyde dehydrogenase: betB (H2Z33_01935). Alternatively: Betaine aldehyde + NADP+ + H2O <=> Betaine + NADPH + 2 H+ (R02566, EC 1.2.1.8). Catalysed by betaine-aldehyde dehydrogenase: betB.

Reaction sequence 62:
1. Nitrate <=> Nitrite. Nitrite + Acceptor + H2O <=> Nitrate + Reduced acceptor (R00798, EC 1.7.99.-). Catalysed by nitrate reductase / nitrite oxidoreductase, beta subunit: narH (H2Z33_18465), narH (H2Z33_19360); assimilatory nitrate reductase catalytic subunit: H2Z33_18435; nitrate reductase gamma subunit: narI (H2Z33_18475), narI (H2Z33_19350).
2. Nitrite <=> Ammonia. Ammonia + 3 NAD+ + 2 H2O <=> Nitrite + 3 NADH + 3 H+ (R00787, EC 1.7.1.15, 1.7.1.4). Catalysed by nitrite reductase [NAD(P)H]: nirD (H2Z33_18430); nitrite reductase (NADH) small subunit: nirD (H2Z33_10105). Alternatively: Ammonia + 3 NADP+ + 2 H2O <=> Nitrite + 3 NADPH + 3 H+ (R00789, EC 1.7.1.4). Catalysed by nitrite reductase [NAD(P)H]: nirD.

Reaction sequence 63:
1. Phosphatidate <=> CDP-diacylglycerol. CTP + Phosphatidate <=> Diphosphate + CDP-diacylglycerol (R01799, EC 2.7.7.41). Catalysed by phosphatidate cytidylyltransferase: cdsA (H2Z33_03865).
2. CDP-diacylglycerol <=> Phosphatidylserine. CDP-diacylglycerol + L-Serine <=> CMP + Phosphatidylserine (R01800, EC 2.7.8.8). Catalysed by CDP-diacylglycerol---serine O-phosphatidyltransferase: pssA (H2Z33_14625).
3. Phosphatidylserine <=> Phosphatidylethanolamine. Phosphatidylserine <=> Phosphatidylethanolamine + CO2 (R02055, EC 4.1.1.65). Catalysed by phosphatidylserine decarboxylase: psd (H2Z33_05910).

Reaction sequence 64:
1. Carbamoyl phosphate + L-Ornithine <=> L-Citrulline. Carbamoyl phosphate + L-Ornithine <=> Orthophosphate + L-Citrulline (R01398, EC 2.1.3.3). Catalysed by ornithine carbamoyltransferase: argF (H2Z33_05345), argF (H2Z33_05390).
2. L-Citrulline + L-Aspartate <=> N-(L-Arginino)succinate. ATP + L-Citrulline + L-Aspartate <=> AMP + Diphosphate + N-(L-Arginino)succinate (R01954, EC 6.3.4.5). Catalysed by argininosuccinate synthase: argG (H2Z33_11040).
3. N-(L-Arginino)succinate <=> L-Arginine + Fumarate. N-(L-Arginino)succinate <=> Fumarate + L-Arginine (R01086, EC 4.3.2.1). Catalysed by argininosuccinate lyase: argH (H2Z33_08520).

Reaction sequence 65:
1. UDP-N-acetyl-alpha-D-glucosamine <=> UDP-2-acetamido-4-dehydro-2,6-dideoxyglucose. UDP-N-acetyl-alpha-D-glucosamine <=> UDP-2-acetamido-4-dehydro-2,6-dideoxyglucose + H2O (R10266, EC 4.2.1.135). Catalysed by UDP-N-acetylglucosamine 4,6-dehydratase: H2Z33_16790.
2. UDP-2-acetamido-4-dehydro-2,6-dideoxyglucose <=> UDP-2-acetamido-2,6-dideoxy-alpha-D-glucose. UDP-2-acetamido-4-dehydro-2,6-dideoxyglucose + NADPH + H+ <=> UDP-2-acetamido-2,6-dideoxy-alpha-D-glucose + NADP+ (R12556, EC 1.1.1.426). Catalysed by UDP-N-acetyl-alpha-D-quinovosamine dehydrogenase: H2Z33_16775. Alternatively: UDP-2-acetamido-4-dehydro-2,6-dideoxyglucose + NADH + H+ <=> UDP-2-acetamido-2,6-dideoxy-alpha-D-glucose + NAD+ (R12760, EC 1.1.1.426). Catalysed by UDP-N-acetyl-alpha-D-quinovosamine dehydrogenase: H2Z33_16775.

Reaction sequence 66 (genes listed for only part of it):
1. D-Glucose 1-phosphate <=> dTDP-glucose. dTTP + D-Glucose 1-phosphate <=> Diphosphate + dTDP-glucose (R02328, EC 2.7.7.24). Catalysed by glucose-1-phosphate thymidylyltransferase: rfbA (H2Z33_16800).
2. dTDP-glucose <=> dTDP-4-oxo-6-deoxy-D-glucose. dTDP-glucose <=> dTDP-4-oxo-6-deoxy-D-glucose + H2O (R06513, EC 4.2.1.46). Catalysed by dTDP-glucose 4,6-dehydratase: rfbB (H2Z33_16795).
3. dTDP-4-oxo-6-deoxy-D-glucose <=> dTDP-4-amino-4,6-dideoxy-D-galactose. dTDP-4-amino-4,6-dideoxy-D-galactose + 2-Oxoglutarate <=> dTDP-4-oxo-6-deoxy-D-glucose + L-Glutamate (R04438, EC 2.6.1.59). Catalysed by dTDP-4-amino-4,6-dideoxygalactose transaminase: rffA (H2Z33_06905).
4. dTDP-4-amino-4,6-dideoxy-D-galactose <=> dTDP-4-acetamido-4,6-dideoxy-alpha-D-galactose. Reaction R10142.

Reaction sequence 67:
1. D-Fructose 6-phosphate <=> D-Mannose 6-phosphate. D-Mannose 6-phosphate <=> D-Fructose 6-phosphate (R00772, EC 5.3.1.8). Catalysed by mannose-6-phosphate isomerase: manA (H2Z33_21045).
2. D-Mannose 6-phosphate <=> D-Mannose 1-phosphate (R01818, EC 5.4.2.8). Catalysed by phosphomannomutase: cpsG (H2Z33_16740), cpsG (H2Z33_16820).
3. D-Mannose 1-phosphate <=> GDP-mannose. GTP + D-Mannose 1-phosphate <=> Diphosphate + GDP-mannose (R00885, EC 2.7.7.13). Catalysed by mannose-1-phosphate guanylyltransferase: cpsB (H2Z33_16735), cpsB (H2Z33_16815).

Reaction sequence 68 (genes listed for only part of it):
1. Dimethylallyl diphosphate + Isopentenyl diphosphate <=> Geranyl diphosphate. Dimethylallyl diphosphate + Isopentenyl diphosphate <=> Diphosphate + Geranyl diphosphate (R01658, EC 2.5.1.1). Catalysed by farnesyl diphosphate synthase: ispA (H2Z33_02750).
2. Geranyl diphosphate + Isopentenyl diphosphate <=> trans,trans-Farnesyl diphosphate. Geranyl diphosphate + Isopentenyl diphosphate <=> Diphosphate + trans,trans-Farnesyl diphosphate (R02003, EC 2.5.1.10). Catalysed by farnesyl diphosphate synthase: ispA.
3. trans,trans-Farnesyl diphosphate + Isopentenyl diphosphate <=> Geranylgeranyl diphosphate. Reaction R02061.

Reaction sequence 69:
1. L-Glutamate <=> gamma-L-Glutamyl-L-cysteine. ATP + L-Glutamate + L-Cysteine <=> ADP + Orthophosphate + gamma-L-Glutamyl-L-cysteine (R00894, EC 6.3.2.2). Catalysed by glutamate---cysteine ligase: gshA (H2Z33_13865).
2. gamma-L-Glutamyl-L-cysteine <=> Glutathione. ATP + gamma-L-Glutamyl-L-cysteine + Glycine <=> ADP + Orthophosphate + Glutathione (R00497, EC 6.3.2.3). Catalysed by glutathione synthase: gshB (H2Z33_12640).

Reaction sequence 70:
1. Acetyl-CoA <=> Acetyl phosphate. Acetyl-CoA + Orthophosphate <=> CoA + Acetyl phosphate (R00230, EC 2.3.1.8). Catalysed by phosphate acetyltransferase: pta (H2Z33_15720).
2. Acetyl phosphate <=> Acetate. ATP + Acetate <=> ADP + Acetyl phosphate (R00315, EC 2.7.2.1). Catalysed by acetate kinase: ackA (H2Z33_15725).

Reaction sequence 71:
1. Starch <=> D-Glucose 1-phosphate. Starch + Orthophosphate <=> Amylose + D-Glucose 1-phosphate (R02111, EC 2.4.1.1). Catalysed by glycogen phosphorylase: glgP (H2Z33_09900), malP (H2Z33_09930); 4-alpha-glucanotransferase: malQ (H2Z33_09935); glycogen debranching enzyme: glgX (H2Z33_09885).
2. D-Glucose 1-phosphate <=> D-Glucose 6-phosphate (R08639, EC 5.4.2.2). Catalysed by phosphoglucomutase: pgm.

Reaction sequence 72:
1. L-Proline <=> (S)-1-Pyrroline-5-carboxylate. L-Proline + Quinone <=> (S)-1-Pyrroline-5-carboxylate + Hydroquinone (R01253, EC 1.5.5.2). Catalysed by RHH-type transcriptional regulator, proline utilization regulon repressor / proline dehydrogenase / delta 1-pyrroline-5-carboxylate dehydrogenase: putA (H2Z33_22625).
2. (S)-1-Pyrroline-5-carboxylate <=> L-Glutamate 5-semialdehyde. L-Glutamate 5-semialdehyde <=> (S)-1-Pyrroline-5-carboxylate + H2O (R03314). Non-enzymatic.
3. L-Glutamate 5-semialdehyde <=> L-Glutamate. L-Glutamate 5-semialdehyde + NADP+ + H2O <=> L-Glutamate + NADPH + H+ (R13148, EC 1.2.1.88). Catalysed by RHH-type transcriptional regulator, proline utilization regulon repressor / proline dehydrogenase / delta 1-pyrroline-5-carboxylate dehydrogenase: putA.

Reaction sequence 73 (genes listed for only part of it):
1. beta-D-Glucose 6-phosphate <=> D-Glucono-1,5-lactone 6-phosphate. Reaction R02736 (zwf), as in step 1 of reaction sequence 57. Alternatively: beta-D-Glucose 6-phosphate + NAD+ <=> D-Glucono-1,5-lactone 6-phosphate + NADH + H+ (R10907, EC 1.1.1.363). Catalysed by glucose-6-phosphate 1-dehydrogenase: zwf.
2. D-Glucono-1,5-lactone 6-phosphate <=> 6-Phospho-D-gluconate. Reaction R02035.

Name of this pathway: Metabolic pathways - Enterobacter sp. YSU
KEGG pathway enty01100
